One subsystem of 76857.9 (emmamglass/PATHGENN), a genome-scale metabolic model of Fusobacterium polymorphum: 10 reactions and 5 genes.
The model file names no subsystems; reactions are grouped by the subsystem or pathway that their identifiers have in BiGG, VMH, KEGG or MetaCyc, so a group may be only a fragment of its pathway.
Gene identifiers with a prefix, such as fhw:RN87_09490, appear to be sequence matches in KEGG and can belong to other species.

reaction | equation | compartment | EC | gene rule | PMID
Stachyose Fructohydrolase | Stachyose + H2O <=> Manninotriose + D-Fructose | cytosol | 3.2.1.26 | fhw:RN87_09490 | -
Sucrose Alpha-Glucohydrolase | H2O + Sucrose <=> D-Fructose + ALPHA-D-GLUCOSE | cytosol | 3.2.1.10, 3.2.1.20, 3.2.1.26 | fhw:RN87_09490 | -
Raffinose Fructohydrolase | Melitose + H2O <=> Melibiose + D-Fructose | cytosol | 3.2.1.26 | fhw:RN87_09490 | -
4-epimerase | UDP-glucose <=> UDP-galactose | cytosol | 5.1.3.2 | fhw:RN87_02310 | -
UDPglucose:alpha-D-galactose-1-phosphate uridylyltransferase | UDP-glucose + D-Galactose 1-phosphate <=> UDP-galactose + Glucose-1-phosphate | cytosol | 2.7.7.12 | fhw:RN87_02315 | -
ATP:D-galactose 1-phosphotransferase | Galactose + ATP <=> D-Galactose 1-phosphate + ADP + H+ | cytosol | 2.7.1.6 | fhw:RN87_02320 | -
CTP:D-Tagatose 6-phosphate 1-phosphotransferase | D-Tagatose 6-phosphate + CTP <=> D-Tagatose 1,6-biphosphate + H+ + CDP | cytosol | 2.7.1.11 | fnc:HMPREF0946_01975 | -
ITP:D-Tagatose 6-phosphate 1-phosphotransferase | ITP + D-Tagatose 6-phosphate <=> IDP + H+ + D-Tagatose 1,6-biphosphate | cytosol | 2.7.1.11 | fnc:HMPREF0946_01975 | -
UTP:D-Tagatose 6-phosphate 1-phosphotransferase | UTP + D-Tagatose 6-phosphate <=> UDP + H+ + D-Tagatose 1,6-biphosphate | cytosol | 2.7.1.11 | fnc:HMPREF0946_01975 | -
ATP:D-tagatose-6-phosphate 1-phosphotransferase | ATP + D-Tagatose 6-phosphate <=> ADP + H+ + D-Tagatose 1,6-biphosphate | cytosol | 2.7.1.11, 2.7.1.144, 2.7.1.56 | fnc:HMPREF0946_01975 | -

Genes: fhw:RN87_09490, fhw:RN87_02310, fhw:RN87_02320, fhw:RN87_02315, fnc:HMPREF0946_01975

Subsystem: Galactose metabolism